Butanoate metabolism in Salmonella enterica subsp houtenae str ATCC BAA 1581
Subsystem of AGORA2 Salmonella enterica subsp houtenae str ATCC BAA 1581, a genome-scale metabolic model of Salmonella enterica subsp houtenae str ATCC BAA 1581, version 2.01. It holds 11 reactions and 11 genes.

1. (S)-3-Hydroxybutanoyl-coa[c] 3-epimerase, EC 5.1.2.3
   (S)-3-hydroxybutanoyl-CoA(4-) ⇌ (R)-3-hydroxybutanoyl-CoA(4-)  (cytosol)
   Genes: (SEHO0A_RS18100 or SEHO0A_RS24765) or (SEHO0A_RS24765 or SEHO0A_RS18100)

2. (R)-3-Hydroxybutanoate:NAD+ oxidoreductase, EC 1.1.1.30
   (R)-3-hydroxybutyrate + NAD+ ⇌ Acetoacetate + H+ + NADH  (cytosol)
   Genes: SEHO0A_RS19930

3. Acetyl-CoA:acetoacetyl-CoA transferase, reversible, EC 2.8.3.8
   Acetoacetyl-CoA + Acetate ⇌ Acetoacetate + Acetyl-CoA  (cytosol)
   Genes: SEHO0A_RS12710 and SEHO0A_RS12710

4. acetyl-CoA: 4-hydroxybutanoate CoA transferase, EC 2.8.3.-
   4-Hydroxybutanoate + Acetyl-CoA ⇌ 4-Hydroxybutyryl-CoA + Acetate  (cytosol)
   Genes: SEHO0A_RS20945

5. Acetyl-CoA:butyrate-CoA transferase, reversible, EC 2.8.3.8
   Acetate + Butanoyl-CoA ⇌ Acetyl-CoA + Butyrate  (cytosol)
   Genes: SEHO0A_RS12710 and SEHO0A_RS12710

6. Glutaconyl-1-CoA carboxy-lyase
   Glutaconoyl-CoA ⇌ crotonoyl-CoA(4-) + CO2  (cytosol)
   Genes: WP_001164626.1

7. acyl-CoA dehydrogenase (butanoyl-CoA), EC 1.3.8.1
   crotonoyl-CoA(4-) + H+ + NADH ⇌ Butanoyl-CoA + NAD+  (cytosol)
   Genes: SEHO0A_RS08345

8. glutaryl-CoA dehydrogenase, EC 1.3.8.6
   FAD + glutaryl-CoA(5-) + H+ → crotonoyl-CoA(4-) + CO2 + FADH2  (cytosol)

9. Hydroxymethylglutaryl-CoA lyase, EC 4.1.3.4
   Hydroxymethylglutaryl-CoA → Acetoacetate + Acetyl-CoA  (cytosol)
   Genes: SEHO0A_RS20955

10. succinate-semialdehyde dehydrogenase (NAD), reversible, EC 1.2.1.16, 1.2.1.24
   H2O + NAD+ + Succinic semialdehyde ⇌ 2 H+ + NADH + Succinate  (cytosol)
   Genes: SEHO0A_RS13485 or SEHO0A_RS27265

11. succinate-semialdehyde dehydrogenase (NADP), reversible, EC 1.2.1.16
   H2O + NADP+ + Succinic semialdehyde ⇌ 2 H+ + NADPH + Succinate  (cytosol)
   Genes: SEHO0A_RS19375

Genes: SEHO0A_RS18100, SEHO0A_RS24765, SEHO0A_RS12710, SEHO0A_RS20945, SEHO0A_RS08345, SEHO0A_RS19930, WP_001164626.1, SEHO0A_RS20955, SEHO0A_RS13485, SEHO0A_RS27265, SEHO0A_RS19375